Integrated stress response (ISR) signaling pathway - Bacillus velezensis TrigoCor1448
KEGG pathway bamt04156
Organism: Bacillus velezensis TrigoCor1448 (Prokaryotes > Bacteria > Bacilli > Bacillus)
The steps and any description are KEGG's general ones. This genome's genes are matched to them by orthology.
Class: Cellular Processes > Cell growth and death

## Genes
AJ82_20765: Chaperone protein HtpG [K04079]
AJ82_00395: tRNA-Met [K14230]
AJ82_03535: tRNA-Met [K14230]
AJ82_04970: tRNA-Met [K14230]
AJ82_15810: tRNA-Met [K14230]
AJ82_15820: tRNA-Met [K14230]
AJ82_15825: tRNA-Met [K14230]
dnaK (AJ82_13430): molecular chaperone DnaK [K04043]
groEL (AJ82_03615): molecular chaperone GroEL [K04077; EC 5.6.1.7]
AJ82_08175: gamma-glutamylcyclotransferase [K07232; EC 4.3.2.7]
